360115.5 (emmamglass/PATHGENN): Chlorocyclohexane and chlorobenzene degradation
Organism: Coxiella burnetii RSA 331
9 reactions and 3 genes.
The model file names no subsystems; reactions are grouped by the subsystem or pathway that their identifiers have in BiGG, VMH, KEGG or MetaCyc, so a group may be only a fragment of its pathway.
Gene identifiers with a prefix, such as taa:NMY3_00090, appear to be sequence matches in KEGG and can belong to other species.

1. 4-carboxymethylenebut-2-en-4-olide lactonohydrolase, EC 3.1.1.45
   trans-4-Carboxymethylenebut-2-en-4-olide + H2O <=> Maleylacetate + H+  (cytosol)
   Genes: taa:NMY3_00090

2. 4-Carboxymethylenebut-2-en-4-olide lactonohydrolase, EC 3.1.1.45
   4-Carboxymethylenebut-2-en-4-olide + H2O <=> H+ + Maleylacetate  (cytosol)
   Genes: taa:NMY3_00090

3. 4-carboxymethylenebut-2-en-4-olide lactonohydrolase, EC 3.1.1.45
   2,5-Dichloro-carboxymethylenebut-2-en-4-olide + H2O => 2,5-Dichloro-4-oxohex-2-enedioate + H+  (cytosol)
   Genes: taa:NMY3_00090

4. 2,3,5-trichlorodienelactone lactonohydrolase, EC 3.1.1.45
   2,3,5-Trichlorodienelactone + H2O => 2,3,5-Trichloromaleylacetate + H+  (cytosol)
   Genes: taa:NMY3_00090

5. Protoanemonin lactonohydrolase, EC 3.1.1.45
   Protoanemonin + H2O <=> cis-Acetylacrylate + H+  (cytosol)
   Genes: taa:NMY3_00090

6. 1,3,4,6-Tetrachloro-1,4-cyclohexadiene chlorohydrolase, EC 3.8.1.5
   1,3,4,6-Tetrachloro-1,4-cyclohexadiene + H2O <=> H+ + Cl- + 2,4,5-Trichloro-2,5-cyclohexadiene-1-ol  (cytosol)
   Genes: cbs:COXBURSA331_A1370 or dia:Dtpsy_1592

7. LINB2-RXN, EC 3.8.1.5
   2,4,5-Trichloro-2,5-cyclohexadiene-1-ol + H2O <=> 2,5-Dichloro-2,5-cyclohexadiene-1,4-diol + H+ + Cl-  (cytosol)
   Genes: cbs:COXBURSA331_A1370 or dia:Dtpsy_1592

8. beta-hexachlorocyclohexane halidohydrolase, EC 3.8.1.5
   beta-BHC + H2O <=> beta-2,3,4,5,6-Pentachlorocyclohexanol + H+ + Cl-  (cytosol)
   Genes: cbs:COXBURSA331_A1370 or dia:Dtpsy_1592

9. beta-2,3,4,5,6-Pentachlorocyclohexanol halidohydrolase, EC 3.8.1.5
   H2O + beta-2,3,4,5,6-Pentachlorocyclohexanol <=> beta-2,3,5,6-Tetrachloro-1,4-cyclohexanediol + H+ + Cl-  (cytosol)
   Genes: cbs:COXBURSA331_A1370 or dia:Dtpsy_1592

Genes: taa:NMY3_00090, cbs:COXBURSA331_A1370, dia:Dtpsy_1592